A KEGG organism pathway
Organism: Methanolobus mangrovi (Prokaryotes > Archaea > Methanobacteriota > Methanolobus)
The steps and any description are KEGG's general ones. This genome's genes are matched to them by orthology.

## Reactions
* 2-Carboxy-2,5-dihydro-5-oxofuran-2-acetate => 2-Oxo-2,3-dihydrofuran-5-acetate. 2-Carboxy-2,5-dihydro-5-oxofuran-2-acetate <=> 2-Oxo-2,3-dihydrofuran-5-acetate + CO2 (R03470, EC 4.1.1.44). Catalysed by 4-carboxymuconolactone decarboxylase: RE476_05895.
* Phenol => 4-Hydroxybenzoate. 4-Hydroxybenzoate <=> Phenol + CO2 (R01238, EC 4.1.1.61). Catalysed by flavin prenyltransferase: RE476_12430.

The pathway described above: Degradation of aromatic compounds - Methanolobus mangrovi
KEGG pathway mmav01220
Class: Pathway map
